One subsystem of bin_141 (David-Lee86/min-com-choc), a genome-scale metabolic model of an organism or community that the file does not name: 7 reactions and 1 gene.

- ATP + UTP + L-glutamine + H2O → 2 H+ + ADP + phosphate + CTP + L-glutamate in the cytosol. UTP:ammonia ligase(ADP-forming), encoded by bin_141_contig5_730583_732307_+.
- H2O + CTP → H+ + phosphate + CDP in the cytosol. CTP diphosphohydrolase, no gene assigned.
- CDP + H2O → phosphate + CMP + H+ in the cytosol. CDP diphosphohydrolase, no gene assigned.
- CMP + H2O → cytidine + phosphate in the cytosol. Cytidine-5'-monophosphate phosphohydrolase, no gene assigned.
- H2O + UTP → H+ + phosphate + UDP in the cytosol. UTP diphosphohydrolase, no gene assigned.
- UDP + H2O → phosphate + UMP + H+ in the cytosol. UDP diphosphohydrolase, no gene assigned.
- UMP + H2O → uridine + phosphate in the cytosol. Uridine 5'-monophosphate phosphohydrolase, no gene assigned.

Subsystem: UTP and CTP dephosphorylation I